One subsystem of Pantoea_sp_OXWO6B1 (RamanLab/Metabolic-Modelling-of-the-ISS-Microbiome), a genome-scale metabolic model of Pantoea sp. OXWO6B1: 6 reactions.
The model file names no subsystems; reactions are grouped by the subsystem or pathway that their identifiers have in BiGG, VMH, KEGG or MetaCyc, so a group may be only a fragment of its pathway.

reaction | equation | compartment | EC | gene rule | PMID
CTP diphosphohydrolase (diphosphate-forming) | PPi + CMP + 2 H+ => CTP + H2O | cytosol | 3.6.1.-, 3.6.1.65, 3.6.1.8 | - | -
UTP:ammonia ligase(ADP-forming) | 2 H+ + Phosphate + ADP + CTP => UTP + ATP + NH3 | cytosol | 6.3.4.2 | - | -
5,10-methylenetetrahydrofolate,NADPH:dUMP C-methyltransferase | dTMP + Tetrahydrofolate + FAD + H+ => 5-10-Methylenetetrahydrofolate + dUMP + FADH2 | cytosol | 2.1.1.148 | - | -
dCTP aminohydrolase (dUMP-forming) | dUMP + NH3 + H+ + PPi => 2 H2O + dCTP | cytosol | 3.5.4.30 | - | -
ATP:deoxycitidine 5'-phosphotransferase | Deoxycytidine + ATP => H+ + ADP + dCMP | cytosol | 2.7.1.74, 2.7.1.145 | - | -
dCTP nucleotidohydrolase | PPi + 2 H+ + dCMP => dCTP + H2O | cytosol | 3.6.1.65, 3.6.1.12, 3.6.1.9 | - | -

Subsystem: Pyrimidine metabolism